One subsystem of AGORA2 Escherichia coli Nissle 1917, a genome-scale metabolic model of Escherichia coli Nissle 1917, version 2.01: 16 reactions and 34 genes.

- 2-Hydroxybutyrate + NAD+ <=> 2-Oxobutanoate + H+ + NADH in the cytosol. 2-Hydroxybutyrate:NAD+ Oxidoreductase (EC 1.1.1.27), encoded by ECOLIN_RS20580.
- 2-Oxobutanoate + CoA => Formate + Propanoyl-CoA in the cytosol. 2-Oxobutanoate formate lyase (EC 2.3.1.54), encoded by (ECOLIN_RS04380 or ECOLIN_RS17925 or ECOLIN_RS22810) or ECOLIN_RS17925.
- H2O + Oxaloacetate + Propanoyl-CoA => 2-methylcitrate(3-) + CoA + H+ in the cytosol. 2-Methylcitrate Synthase (EC 2.3.3.5), encoded by (WP_001285915.1 or ECOLIN_RS02155) or (ECOLIN_RS25425 or ECOLIN_RS25510 or ECOLIN_RS23140 or ECOLIN_RS26875).
- 2-methylcitrate(3-) => (Z)-but-2-ene-1,2,3-tricarboxylate + H2O in the cytosol. 2-methylcitrate dehydratase (EC 4.2.1.79), encoded by WP_001275885.1 or ECOLIN_RS02160.
- (Z)-but-2-ene-1,2,3-tricarboxylate + H2O => (2S,3R)-3-hydroxybutane-1,2,3-tricarboxylate in the cytosol. 2-methylisocitrate dehydratase (EC 4.2.1.99), no gene assigned.
- (2S,3R)-3-hydroxybutane-1,2,3-tricarboxylate <=> Pyruvate + Succinate in the cytosol. methylisocitrate lyase (EC 4.1.3.30), encoded by WP_000052186.1 or ECOLIN_RS02150.
- Malonyl-CoA + Pyruvate <=> Acetyl-CoA + Oxaloacetate in the cytosol. Malonyl CoA pyruvate carboxytransferase, encoded by ECOLIN_RS24625.
- (S)-methylmalonyl-CoA(5-) + Pyruvate <=> Oxaloacetate + Propanoyl-CoA in the cytosol. S 2 Methyl 3 oxopropanoyl CoA pyruvate carboxyltransferase, encoded by ECOLIN_RS24625.
- choloyl-CoA(4-) + Propanoyl-CoA <=> 3alpha,7alpha,12alpha-trihydroxy-24-oxo-5beta-cholestan-26-oyl-CoA(4-) + CoA in the cytosol. Propanoyl-CoA:acetyl-CoA C-acyltransferase, encoded by WP_001298545.1 or ECOLIN_RS02180.
- phosphate + Propanoyl-CoA => CoA + Propanoyl phosphate in the cytosol. Phosphate acetyltransferase (EC 2.3.1.8), encoded by WP_000086709.1 or ECOLIN_RS13335 or WP_000584522.1.
- ADP + Propanoyl phosphate <=> ATP + Propionate in the cytosol. Propionate kinase (EC 2.7.2.1), encoded by (ECOLIN_RS17930 or ECOLIN_RS13330 or WP_000095707.1) or (WP_001298325.1 or ECOLIN_RS17930) or (WP_001298325.1 or ECOLIN_RS17930).
- ATP + CoA + Propionate => ADP + phosphate + Propanoyl-CoA in the cytosol. Acetate Coenzyme A Ligase (ADP-Forming) (EC 6.2.1.13), encoded by (ECOLIN_RS02165 or WP_000010237.1) and (ECOLIN_RS23550 or WP_001704205.1).
- ATP + CoA + Propionate => AMP + Propanoyl-CoA + Diphosphate in the cytosol. Acetyl Coenzyme A Synthase (Propionate) (EC 6.2.1.17), encoded by ECOLIN_RS02165 or WP_000010237.1.
- 3-hydroxypropionate + NAD+ <=> H+ + 3-oxopropanoate + NADH in the cytosol. 3-Hydroxypropionate Dehydrogenase (EC 1.1.1.59), encoded by ECOLIN_RS08810.
- CoA + 3-oxopropanoate + NADP+ <=> H+ + Malonyl-CoA + NADPH in the cytosol. 3-Oxopropanoate:NADP+ oxidoreductase (decarboxylating, CoA-acetylating), encoded by WP_000799949.1 or WP_001289179.1 or ECOLIN_RS19645.
- Acetoacetate + ATP + CoA => Acetoacetyl-CoA + AMP + Diphosphate in the cytosol. Acetoacetyl Coenzyme A:Acetate Coa-Transferase (EC 6.2.1.16), encoded by (WP_001443143.1 or ECOLIN_RS10040) and unknown gene.

Subsystem: Propanoate metabolism